Fatty acid oxidation in Bacteroides pyogenes JCM 6292
Subsystem of AGORA2 Bacteroides pyogenes JCM 6292, a genome-scale metabolic model of Bacteroides pyogenes JCM 6292, version 2.01. It holds 3 reactions and 3 genes.

1. Acetyl Coenzyme A Carboxylase (ACCOAC), EC 6.4.1.2
   Acetyl-CoA + ATP + Bicarbonate → ADP + H+ + Malonyl-CoA + phosphate  (cytosol)

2. Malonyl Coenzyme A-Acp Transacylase (MCOATA), EC 2.3.1.85
   acyl carrier protein + Malonyl-CoA ⇌ CoA + Malonyl-[acyl-carrier protein]  (cytosol)
   Genes: JCM6292_RS11635

3. Acetyl Coenzyme A Acp Transacylase (ACOATA), EC 2.3.1.38
   acyl carrier protein + Acetyl-CoA ⇌ Acetyl-ACP + CoA  (cytosol)
   Genes: JCM6292_RS02130 and JCM6292_RS03635